698957.3 (emmamglass/bacterialvaginosis_interactions): genome-scale metabolic model of Gardnerella vaginalis 1500E
File 698957.3.sbml in the GitHub repository emmamglass/bacterialvaginosis_interactions.

The model has 762 reactions, 804 metabolites and 365 genes. Metabolites by compartment: cytosol 693, extracellular 111.
The model file names no subsystems; reactions are grouped by the subsystem or pathway that their identifiers have in BiGG, VMH, KEGG or MetaCyc, so a group may be only a fragment of its pathway.

Subsystems (reactions, genes):
- Exchange and demand reactions: 112, 0
- Reactions with no subsystem: 96, 38
- Transport: 64, 0
- Purine metabolism: 60, 52
- Pyrimidine metabolism: 33, 34
- Fatty acid biosynthesis: 33, 5
- Cysteine and methionine metabolism: 18, 18
- Glycolysis / Gluconeogenesis: 17, 21
- Phenylalanine, tyrosine and tryptophan biosynthesis: 16, 15
- Arginine and proline metabolism: 13, 11
- One carbon pool by folate: 13, 8
- Pentose phosphate pathway: 13, 16
- Glycine, serine and threonine metabolism: 12, 13
- Amino sugar and nucleotide sugar metabolism: 12, 10
- Starch and sucrose metabolism: 12, 14
- Alanine, aspartate and glutamate metabolism: 11, 16
- Porphyrin and chlorophyll metabolism: 10, 12
- Pantothenate and CoA biosynthesis: 10, 6
- Nicotinate and nicotinamide metabolism: 10, 10
- Terpenoid backbone biosynthesis: 9, 6
- Phenylalanine metabolism: 9, 10
- Peptidoglycan biosynthesis: 8, 6
- Thiamine metabolism: 7, 5
- Glycerophospholipid metabolism: 6, 5
- Drug metabolism - other enzymes: 6, 5
- Glycerolipid metabolism: 5, 7
- Fructose and mannose metabolism: 5, 6
- Tyrosine metabolism: 4, 4
- Selenocompound metabolism: 4, 11
- Lysine biosynthesis: 4, 8
- Valine, leucine and isoleucine degradation: 4, 3
- Galactose metabolism: 4, 7
- Riboflavin metabolism: 4, 3
- Pyruvate metabolism: 4, 4
- Sphingolipid metabolism: 4, 4
- Folate biosynthesis: 4, 3
- Propanoate metabolism: 4, 4
- Methane metabolism: 3, 3
- Valine, leucine and isoleucine biosynthesis: 3, 3
- Vitamin B6 metabolism: 3, 2
- D-Glutamine and D-glutamate metabolism: 3, 3
- Streptomycin biosynthesis: 3, 3
- Carbon fixation in photosynthetic organisms: 3, 4
- Aminobenzoate degradation: 3, 3
- Glyoxylate and dicarboxylate metabolism: 3, 3
- Citrate cycle (TCA cycle): 3, 4
- Taurine and hypotaurine metabolism: 3, 2
- molybdenum cofactor biosynthesis: 2, 3
- Aminoacyl-tRNA biosynthesis: 2, 5
- Ubiquinone and other terpenoid-quinone biosynthesis: 2, 3
- Inositol phosphate metabolism: 2, 1
- Biotin metabolism: 2, 2
- Tryptophan metabolism: 2, 3
- D-Alanine metabolism: 2, 4
- Cyanoamino acid metabolism: 2, 1
- Chloroalkane and chloroalkene degradation: 2, 1
- Naphthalene degradation: 2, 1
- Fatty Acid Degradation: 2, 2
- Butanoate metabolism: 2, 2
- Pentose and glucuronate interconversions: 2, 2
- Glutathione metabolism: 2, 1
- pyoverdine I biosynthesis: 2, 0
- archaetidylserine and archaetidylethanolamine biosynthesis: 2, 0
- hypotaurine degradation: 2, 0
- Carotenoid biosynthesis: 2, 0
- Ascorbate and aldarate metabolism: 1, 3
- superpathway of seleno-compound metabolism: 1, 2
- Nitrogen metabolism: 1, 3
- Biosynthesis of ansamycins: 1, 2
- glycerol degradation V: 1, 1
- Styrene degradation: 1, 2
- Butirosin and neomycin biosynthesis: 1, 1
- Limonene and pinene degradation: 1, 1
- Caprolactam degradation: 1, 1
- lactose degradation II: 1, 2
- cyanate degradation: 1, 1
- Glycosphingolipid biosynthesis - ganglio series: 1, 1
- Phenylpropanoid biosynthesis: 1, 1
- Fatty acid elongation: 1, 1
- Sulfur metabolism: 1, 1
- Synthesis and degradation of ketone bodies: 1, 1
- Chlorocyclohexane and chlorobenzene degradation: 1, 1
- enterobacterial common antigen biosynthesis: 1, 1
- Steroid hormone biosynthesis: 1, 1
- Benzoate degradation: 1, 1
- Histidine metabolism: 1, 1
- cellulose degradation I (cellulosome): 1, 0
- sphingolipid recycling and degradation (yeast): 1, 0
- L-methionine biosynthesis IV (archaea): 1, 0
- superpathway of phospholipid biosynthesis I (bacteria): 1, 0
- superpathway of ergosterol biosynthesis I: 1, 0
- poly(ribitol phosphate) wall teichoic acid biosynthesis I (B. subtilis): 1, 0
- phosphopantothenate biosynthesis III (archaebacteria): 1, 0
- beta-Alanine metabolism: 1, 0
- assimilatory sulfate reduction II: 1, 0
- indole-3-acetate degradation: 1, 0
- nitrogen fixation II (flavodoxin): 1, 0
- nitrogen fixation I (ferredoxin): 1, 0
- nitrite-dependent anaerobic methane oxidation: 1, 0
- hydrogen production I: 1, 0
- iron reduction and absorption: 1, 0

Biomass reaction Biomass Reaction: 0.4 Protein biosynthesis + 0.15 RNA transcription + 0.05 DNA replication + 0.05 Lipid + 0.2 Cell Wall polymer + 0.2 Cofactor Pool + 20 H2O + 20 ATP => Biomass + 20 ADP + 20 Phosphate